tetradecanoate biosynthesis (mitochondria) in an organism or community that the file does not name
Subsystem of output_orthofinder_from_CFT073 (PaulineGHG/aucomana), a genome-scale metabolic model of an organism or community that the file does not name. It holds 12 reactions and 2 genes.

reaction | equation | compartment | EC | gene rule | PMID
acetoacetyl-[acyl-carrier protein] reductase | an acetoacetyl-[acp] + NADPH + H+ → a (3R)-3-hydroxybutanoyl-[acp] + NADP+ | cytosol | - | LF82_320 | -
(3R)-3-hydroxybutanoyl-[acyl-carrier-protein] hydratase | a (3R)-3-hydroxybutanoyl-[acp] → H2O + a (2E)-but-2-enoyl-[acp] | cytosol | - | LF82_0604 | -
3-hydroxyhexanoyl-[acyl-carrier protein] reductase | a 3-oxohexanoyl-[acp] + NADPH + H+ → a (3R)-3-hydroxyhexanoyl-[acp] + NADP+ | cytosol | - | LF82_320 | -
3-hydroxydecanoyl-[acyl-carrier-protein] dehydratase | a (3R)-3-hydroxyhexanoyl-[acp] → a (2E)-hex-2-enoyl-[acp] + H2O | cytosol | - | LF82_0604 | -
3-oxo-octanoyl-[acyl-carrier protein] reductase | a 3-oxooctanoyl-[acp] + H+ + NADPH → NADP+ + a (3R)-3-hydroxyoctanoyl-[acp] | cytosol | - | LF82_320 | -
3-hydroxydecanoyl-[acyl-carrier-protein] dehydratase | a (3R)-3-hydroxyoctanoyl-[acp] → a (2E)-oct-2-enoyl-[acp] + H2O | cytosol | - | LF82_0604 | -
3-oxo-decanoyl-[acyl-carrier protein] reductase | a 3-oxodecanoyl-[acp] + NADPH + H+ → a (3R)-3-hydroxydecanoyl-[acp] + NADP+ | cytosol | - | LF82_320 | -
3-hydroxydecanoyl-[acyl-carrier-protein] dehydratase | a (3R)-3-hydroxydecanoyl-[acp] → a (2E)-dec-2-enoyl-[acp] + H2O | cytosol | - | LF82_0604 | -
3-oxo-dodecanoyl-[acyl-carrier protein] reductase | a 3-oxododecanoyl-[acp] + NADPH + H+ → a (3R)-3-hydroxydodecanoyl-[acp] + NADP+ | cytosol | - | LF82_320 | -
3-hydroxydecanoyl-[acyl-carrier-protein] dehydratase | a (3R)-3-hydroxydodecanoyl-[acp] → a (2E)-dodec-2-enoyl-[acp] + H2O | cytosol | - | LF82_0604 | -
3-oxo-meristoyl-[acyl-carrier protein] reductase | a 3-oxotetradecanoyl-[acp] + NADPH + H+ → a (3R)-3-hydroxytetradecanoyl-[acp] + NADP+ | cytosol | - | LF82_320 | -
3-hydroxydecanoyl-[acyl-carrier-protein] dehydratase | a (3R)-3-hydroxytetradecanoyl-[acp] → a (2E)-tetradec-2-enoyl-[acp] + H2O | cytosol | - | LF82_0604 | -